Path2Models BMID000000141511: Phenylalanine metabolism
Organism: Lactococcus lactis subsp. cremoris (strain MG1363)
6 reactions and 3 genes.
The model assigns no subsystems; reactions are grouped by the KEGG pathway of their KEGG reaction, so a group may be only a fragment of its pathway. Arrows are two-way because the pipeline did not curate directions.

reaction | equation | compartment | EC | gene rule | PMID
MNXR32168_i: L-Phenylalanine:2-oxoglutarate aminotransferase | 2-oxoglutarate + L-phenylalanine ⇌ keto-phenylpyruvate + L-glutamate | intracellular | 2.6.1.1, 2.6.1.24, 2.6.1.42, 2.6.1.5, 2.6.1.57, 2.6.1.58, 2.6.1.60, 2.6.1.7, 2.6.1.9 | llmg_1298 | -
MNXR7121_i: L-phenylalanine:NAD+ oxidoreductase (deaminating) | H2O + NAD(+) + L-phenylalanine ⇌ H(+) + NADH(2-) + NH4(+) + keto-phenylpyruvate | intracellular | 1.4.1.20, 1.4.1.9 | llmg_1298 | -
MNXR353_i: acetaldehyde:NAD+ oxidoreductase (CoA-acetylating) | H(+) + NADH(2-) + acetyl-CoA(4-) ⇌ CoA + acetaldehyde + NAD(+) | intracellular | 1.2.1.10 | llmg_2432 | -
MNXR706_i: 2-phenylacetamide amidohydrolase | H(+) + H2O + 2-phenylacetamide ⇌ H(+) + NH4(+) + phenylacetate | intracellular | 3.5.1.4 | llmg_0177 | -
MNXR10200_i: L-Phenylalanine:oxygen oxidoreductase (deaminating) | H2O + dioxygen + L-phenylalanine ⇌ NH4(+) + keto-phenylpyruvate + hydrogen peroxide | intracellular | 1.4.3.2 | llmg_1298 | -
MNXR8072_i: L-phenylalanine:pyruvate aminotransferase | pyruvate + L-phenylalanine ⇌ keto-phenylpyruvate + L-alanine zwitterion | intracellular | 2.6.1.58 | llmg_1298 | -